One subsystem of Path2Models BMID000000141871, a genome-scale metabolic model of Xenorhabdus bovienii (strain SS-2004): 14 reactions and 18 genes.
The model assigns no subsystems; reactions are grouped by the KEGG pathway of their KEGG reaction, so a group may be only a fragment of its pathway. Arrows are two-way because the pipeline did not curate directions.

reaction | equation | compartment | EC | gene rule | PMID
D-fructose-1,6-bisphosphate D-glyceraldehyde-3-phosphate-lyase (glycerone-phosphate-forming) | D-fructofuranose 1,6-bisphosphate(4-) <-> D-glyceraldehyde 3-phosphate + glycerone phosphate | intracellular | 4.1.2.13 | XBJ1_3083 or MetaCyc_GHLH_3065_MONOMER | -
D-glyceraldehyde-3-phosphate aldose-ketose-isomerase | glycerone phosphate <-> D-glyceraldehyde 3-phosphate | intracellular | 5.3.1.1 | XBJ1_4297 or MetaCyc_GHLH_4300_MONOMER | -
D-Fructose 1-phosphate D-glyceraldehyde-3-phosphate-lyase | D-glyceraldehyde + glycerone phosphate <-> D-fructofuranose 1-phosphate(2-) | intracellular | 4.1.2.13 | XBJ1_3083 or MetaCyc_GHLH_3065_MONOMER | -
ATP:D-fructose-1-phosphate 6-phosphotransferase | H(+) + D-fructofuranose 1,6-bisphosphate(4-) + ADP <-> ATP + D-fructofuranose 1-phosphate(2-) | intracellular | 2.7.1.56 | XBJ1_2884 or MetaCyc_GHLH_2869_MONOMER | -
ATP:D-fructose-6-phosphate 1-phosphotransferase | H(+) + D-fructofuranose 1,6-bisphosphate(4-) + ADP <-> ATP + beta-D-fructofuranose 6-phosphate(2-) | intracellular | 2.7.1.11 | XBJ1_4302 or XBJ1_0346 or MetaCyc_GHLH_4305_MONOMER | -
D-Fructose-1,6-bisphosphate 1-phosphohydrolase | H2O + D-fructofuranose 1,6-bisphosphate(4-) <-> beta-D-fructofuranose 6-phosphate(2-) + phosphate | intracellular | 3.1.3.11 | XBJ1_0346 or XBJ1_4302 or MetaCyc_GHLH_344_MONOMER | -
ATP:D-fructose 6-phosphotransferase | H(+) + ADP + beta-D-fructofuranose 6-phosphate(2-) <-> beta-D-fructofuranose + ATP | intracellular | 2.7.1.1, 2.7.1.4 | XBJ1_1702 or MetaCyc_GHLH_1687_MONOMER | -
D-mannose-6-phosphate aldose-ketose-isomerase | beta-D-fructofuranose 6-phosphate(2-) <-> D-mannopyranose 6-phosphate(2-) | intracellular | 5.3.1.8 | XBJ1_2315 or MetaCyc_GHLH_2301_MONOMER | -
Protein-N(pai)-phosphohistidine:sugar N(pai)-phosphotransferase | 2 H(+) + D-mannopyranose 6-phosphate(2-) + Protein histidine <-> D-mannopyranose + Protein N(pi)-phospho-L-histidine | intracellular | 2.7.1.69 | XBJ1_2565 or XBJ1_2566 or XBJ1_2567 | -
ATP:D-mannose 6-phosphotransferase | H(+) + D-mannopyranose 6-phosphate(2-) + ADP <-> D-mannopyranose + ATP | intracellular | 2.7.1.1, 2.7.1.7 | XBJ1_2565 or XBJ1_2566 or XBJ1_2567 | -
D-mannose 6-phosphate 1,6-phosphomutase | alpha-D-mannose 1-phosphate(2-) <-> D-mannopyranose 6-phosphate(2-) | intracellular | 5.4.2.8 | MetaCyc_GHLH_361_MONOMER | -
diphosphate:D-fructose-6-phosphate 1-phosphotransferase | H(+) + D-fructofuranose 1,6-bisphosphate(4-) + phosphate <-> diphosphate(3-) + beta-D-fructofuranose 6-phosphate(2-) | intracellular | 2.7.1.90 | XBJ1_0346 or XBJ1_4302 | -
GTP:alpha-D-mannose-1-phosphate guanylyltransferase | H(+) + GTP + alpha-D-mannose 1-phosphate(2-) <-> diphosphate(3-) + GDP-alpha-D-mannose | intracellular | 2.7.7.13 | - | -
R02438 | L-rhamnofuranose <-> L-rhamnopyranose | intracellular | - | - | -

Subsystem: Fructose and mannose metabolism